# Cardiolipin Biosynthesis CL(i-12:0/18:2(9Z,11Z)/a-17:0/i-14:0)[rac] (SMP0407150)

Organism: Mus musculus
Category: Metabolite Pathway / Metabolic

## Description
Cardiolipin (CL) is an important component of the inner mitochondrial membrane where it constitutes about 20% of the total lipid composition. It is essential for the optimal function of numerous enzymes that are involved in mitochondrial energy metabolism (Wikipedia). Cardiolipin biosynthesis occurs mainly in the mitochondria, but there also exists an alternative synthesis route for CDP-diacylglycerol that takes place in the endoplasmic reticulum. This second route may supplement this pathway. All membrane-localized enzymes are coloured dark green in the image. First, dihydroxyacetone phosphate (or glycerone phosphate) from glycolysis is used by the cytosolic enzyme glycerol-3-phosphate dehydrogenase [NAD(+)] to synthesize sn-glycerol 3-phosphate. Second, the mitochondrial outer membrane enzyme glycerol-3-phosphate acyltransferase esterifies an acyl-group to the sn-1 position of sn-glycerol 3-phosphate to form 1-acyl-sn-glycerol 3-phosphate (lysophosphatidic acid or LPA). Third, the enzyme 1-acyl-sn-glycerol-3-phosphate acyltransferase converts LPA into phosphatidic acid (PA or 1,2-diacyl-sn-glycerol 3-phosphate) by esterifying an acyl-group to the sn-2 position of the glycerol backbone. PA is then transferred to the inner mitochondrial membrane to continue cardiolipin synthesis. Fourth, magnesium-dependent phosphatidate cytidylyltransferase catalyzes the conversion of PA into CDP-diacylglycerol. Fifth, CDP-diacylglycerol--glycerol-3-phosphate 3-phosphatidyltransferase synthesizes phosphatidylglycerophosphate (PGP). Sixth, phosphatidylglycerophosphatase and protein-tyrosine phosphatase dephosphorylates PGP to form phosphatidylglycerol (PG). Last, cardiolipin synthase catalyzes the synthesis of cardiolipin by transferring a phosphatidyl group from a second CDP-diacylglycerol to PG. It requires a divalent metal cation cofactor.

## Proteins
Glycerol-3-phosphate dehydrogenase [NAD(+)], cytoplasmic (Gpd1, P13707); Glycerol-3-phosphate dehydrogenase [NAD(+)], cytoplasmic (Gpd1, Q5DTS5); 1-Acyl-sn-glycerol-3-phosphate acyltransferase epsilon (Agpat5, Q9D1E8); 1-acyl-sn-glycerol-3-phosphate acyltransferase epsilon (Agpat5, Q8CGN6); Phosphatidate cytidylyltransferase 2 (Cds2, Q99L43); Phosphatidate cytidylyltransferase 2 (Cds2, Q6NSU1); CDP-diacylglycerol--glycerol-3-phosphate 3-phosphatidyltransferase, mitochondrial (Pgs1, Q8BHF7); CDP-diacylglycerol--glycerol-3-phosphate 3-phosphatidyltransferase, mitochondrial (Pgs1, Q8R4R7); Phosphatidylglycerophosphatase and protein-tyrosine phosphatase 1 (Ptpmt1, Q66GT5); Phosphatidylglycerophosphatase and protein-tyrosine phosphatase 1 (Ptpmt1, Q9D622); Glycerol-3-phosphate acyltransferase; Cardiolipin synthase

## Genes in the diagram
Gpam, Crls1

## Metabolites
(9Z,11Z)-Octadecadienoyl-CoA; CDP-DG(a-17:0/i-14:0); CDP-DG(i-12:0/18:2(9Z,11Z)); Coenzyme A; Cytidine monophosphate; Cytidine triphosphate; Dihydroxyacetone phosphate; Glycerol 3-phosphate; Hydrogen Ion; Isododecanoyl-CoA; LysoPA(i-12:0/0:0); NAD; NADH; PA(i-12:0/18:2(9Z,11Z)); PG(16:0/16:0); PGP(i-12:0/18:2(9Z,11Z)); Phosphate; Pyrophosphate; Water

## Reactions among these elements
1. Dihydroxyacetone phosphate + NADH => Glycerol 3-phosphate + NAD; enzyme: Glycerol-3-phosphate dehydrogenase [NAD(+)], cytoplasmic (Gpd1)
2. Isododecanoyl-CoA + Glycerol 3-phosphate => Coenzyme A + LysoPA(i-12:0/0:0); enzyme: Glycerol-3-phosphate acyltransferase
3. LysoPA(i-12:0/0:0) + (9Z,11Z)-Octadecadienoyl-CoA => PA(i-12:0/18:2(9Z,11Z)) + Coenzyme A; enzyme: 1-Acyl-sn-glycerol-3-phosphate acyltransferase epsilon
4. Cytidine triphosphate + PA(i-12:0/18:2(9Z,11Z)) => Pyrophosphate + CDP-DG(i-12:0/18:2(9Z,11Z)); enzyme: Phosphatidate cytidylyltransferase 2
5. CDP-DG(i-12:0/18:2(9Z,11Z)) + Glycerol 3-phosphate => PGP(i-12:0/18:2(9Z,11Z)) + Cytidine monophosphate; enzyme: CDP-diacylglycerol--glycerol-3-phosphate 3-phosphatidyltransferase, mitochondrial

## References
PMID 3027100, PMID 3755721, PMID 3015943, PMID 1721057, PMID 16682971, PMID 16141072